A KEGG organism pathway
Organism: Psychrobacter arcticus (Prokaryotes > Bacteria > other Gammaproteobacteria > Psychrobacter) (part 2 of 6)
Derived from the reference map by orthology, which does not show that the pathway is active here.

Reaction sequence 7
8) L-Histidinol phosphate <=> L-Histidinol. L-Histidinol phosphate + H2O <=> L-Histidinol + Orthophosphate (R03013, EC 3.1.3.15). Catalysed by histidinol-phosphatase: Psyc_0818.
9) L-Histidinol <=> L-Histidinal. L-Histidinol + NAD+ <=> L-Histidinal + NADH + H+ (R03012, EC 1.1.1.23). Catalysed by histidinol dehydrogenase: hisD (Psyc_1902).
10) L-Histidinal <=> L-Histidine. L-Histidinal + H2O + NAD+ <=> L-Histidine + NADH + H+ (R01163, EC 1.1.1.23). Catalysed by histidinol dehydrogenase: hisD.

Reaction sequence 8
1) L-Aspartate <=> 4-Phospho-L-aspartate. ATP + L-Aspartate <=> ADP + 4-Phospho-L-aspartate (R00480, EC 2.7.2.4). Catalysed by aspartate kinase: lysC (Psyc_1461).
2) 4-Phospho-L-aspartate <=> L-Aspartate 4-semialdehyde. L-Aspartate 4-semialdehyde + Orthophosphate + NADP+ <=> 4-Phospho-L-aspartate + NADPH + H+ (R02291, EC 1.2.1.11). Catalysed by aspartate-semialdehyde dehydrogenase: asd (Psyc_1523).
3) L-Aspartate 4-semialdehyde <=> (2S,4S)-4-Hydroxy-2,3,4,5-tetrahydrodipicolinate. L-Aspartate 4-semialdehyde + Pyruvate <=> (2S,4S)-4-Hydroxy-2,3,4,5-tetrahydrodipicolinate + H2O (R10147, EC 4.3.3.7). Catalysed by 4-hydroxy-tetrahydrodipicolinate synthase: dapA (Psyc_0148).
4) (2S,4S)-4-Hydroxy-2,3,4,5-tetrahydrodipicolinate <=> 2,3,4,5-Tetrahydrodipicolinate. 2,3,4,5-Tetrahydrodipicolinate + NAD+ + H2O <=> (2S,4S)-4-Hydroxy-2,3,4,5-tetrahydrodipicolinate + NADH + H+ (R04198, EC 1.17.1.8). Catalysed by 4-hydroxy-tetrahydrodipicolinate reductase: dapB (Psyc_0028). Alternatively: 2,3,4,5-Tetrahydrodipicolinate + NADP+ + H2O <=> (2S,4S)-4-Hydroxy-2,3,4,5-tetrahydrodipicolinate + NADPH + H+ (R04199, EC 1.17.1.8). Catalysed by 4-hydroxy-tetrahydrodipicolinate reductase: dapB.
5) 2,3,4,5-Tetrahydrodipicolinate <=> N-Succinyl-2-L-amino-6-oxoheptanedioate. Succinyl-CoA + 2,3,4,5-Tetrahydrodipicolinate + H2O <=> CoA + N-Succinyl-2-L-amino-6-oxoheptanedioate (R04365, EC 2.3.1.117). Catalysed by 2,3,4,5-tetrahydropyridine-2,6-dicarboxylate N-succinyltransferase: dapD (Psyc_0737).
6) N-Succinyl-2-L-amino-6-oxoheptanedioate <=> N-Succinyl-LL-2,6-diaminoheptanedioate. N-Succinyl-LL-2,6-diaminoheptanedioate + 2-Oxoglutarate <=> N-Succinyl-2-L-amino-6-oxoheptanedioate + L-Glutamate (R04475, EC 2.6.1.17). Catalysed by acetylornithine/N-succinyldiaminopimelate aminotransferase: argD (Psyc_1057); N-succinyldiaminopimelate aminotransferase: Psyc_0393.
7) N-Succinyl-LL-2,6-diaminoheptanedioate <=> LL-2,6-Diaminoheptanedioate. N-Succinyl-LL-2,6-diaminoheptanedioate + H2O <=> Succinate + LL-2,6-Diaminoheptanedioate (R02734, EC 3.5.1.18). Catalysed by succinyl-diaminopimelate desuccinylase: dapE (Psyc_0561).
8) LL-2,6-Diaminoheptanedioate <=> meso-2,6-Diaminoheptanedioate (R02735, EC 5.1.1.7). Catalysed by diaminopimelate epimerase: dapF (Psyc_0200).
9) meso-2,6-Diaminoheptanedioate <=> L-Lysine. meso-2,6-Diaminoheptanedioate <=> L-Lysine + CO2 (R00451, EC 4.1.1.20). Catalysed by diaminopimelate decarboxylase: lysA (Psyc_0199).

Reaction sequence 9
1) Oxaloacetate + Propanoyl-CoA <=> 2-Methylcitrate. 2-Methylcitrate + CoA <=> Propanoyl-CoA + Oxaloacetate + H2O (R00931, EC 2.3.3.5). Catalysed by 2-methylcitrate synthase: prpC.
2) 2-Methylcitrate <=> 2-Methyl-trans-aconitate. 2-Methylcitrate <=> 2-Methyl-trans-aconitate + H2O (R11263, EC 4.2.1.117). Catalysed by 2-methylcitrate dehydratase (2-methyl-trans-aconitate forming): Psyc_1112.
3) 2-Methyl-trans-aconitate <=> (Z)-But-2-ene-1,2,3-tricarboxylate (R11264, EC 5.3.3.-). Catalysed by 2-methylaconitate isomerase: Psyc_1115.
- Alternative to steps 2-3: 2-Methylcitrate <=> (Z)-But-2-ene-1,2,3-tricarboxylate. 2-Methylcitrate <=> (Z)-But-2-ene-1,2,3-tricarboxylate + H2O (R04424, EC 4.2.1.79). Catalysed by 2-methylcitrate dehydratase: prpD (Psyc_1117).
4) (Z)-But-2-ene-1,2,3-tricarboxylate <=> (2S,3R)-3-Hydroxybutane-1,2,3-tricarboxylate. (2S,3R)-3-Hydroxybutane-1,2,3-tricarboxylate <=> (Z)-But-2-ene-1,2,3-tricarboxylate + H2O (R04425, EC 4.2.1.99). Catalysed by aconitate hydratase 2 / 2-methylisocitrate dehydratase: acnB; aconitate hydratase A / 2-methylisocitrate dehydratase: acnA.
5) (2S,3R)-3-Hydroxybutane-1,2,3-tricarboxylate <=> Succinate. (2S,3R)-3-Hydroxybutane-1,2,3-tricarboxylate <=> Pyruvate + Succinate (R00409, EC 4.1.3.30). Catalysed by isocitrate/methylisocitrate lyase: aceA (Psyc_1627); methylisocitrate lyase: prpB (Psyc_1110).
6) Succinate <=> Fumarate. Reaction R02164 (sdhA, sdhB, sdhC, sdhD), as in step 8 of reaction sequence 3.
7) Fumarate <=> (S)-Malate. Reaction R01082 (fumC), as in step 9 of reaction sequence 3.
8) (S)-Malate <=> Oxaloacetate. Reaction R00342 (mdh), as in step 10 of reaction sequence 3.

Reaction sequence 10
1) ADP <=> dADP. dADP + Thioredoxin disulfide + H2O <=> Thioredoxin + ADP (R02017, EC 1.17.4.1). Catalysed by ribonucleoside-diphosphate reductase alpha chain: nrdA (Psyc_1263); ribonucleoside-diphosphate reductase beta chain: nrdB (Psyc_1268).
2) dADP <=> dATP. ATP + dADP <=> ADP + dATP (R01137, EC 2.7.4.6). Catalysed by nucleoside-diphosphate kinase: ndk (Psyc_0678).
3) New starting compound: GDP <=> dGDP. dGDP + Thioredoxin disulfide + H2O <=> GDP + Thioredoxin (R02019, EC 1.17.4.1). Catalysed by ribonucleoside-diphosphate reductase alpha chain: nrdA; ribonucleoside-diphosphate reductase beta chain: nrdB.
4) dGDP <=> dGTP. ATP + dGDP <=> ADP + dGTP (R01857, EC 2.7.4.6). Catalysed by nucleoside-diphosphate kinase: ndk.
5) New starting compound: CDP <=> dCDP. dCDP + Thioredoxin disulfide + H2O <=> Thioredoxin + CDP (R02024, EC 1.17.4.1). Catalysed by ribonucleoside-diphosphate reductase alpha chain: nrdA; ribonucleoside-diphosphate reductase beta chain: nrdB.
6) dCDP <=> dCTP. ATP + dCDP <=> ADP + dCTP (R02326, EC 2.7.4.6). Catalysed by nucleoside-diphosphate kinase: ndk.
7) New starting compound: UDP <=> dUDP. dUDP + Thioredoxin disulfide + H2O <=> Thioredoxin + UDP (R02018, EC 1.17.4.1). Catalysed by ribonucleoside-diphosphate reductase alpha chain: nrdA; ribonucleoside-diphosphate reductase beta chain: nrdB.
8) dUDP <=> dUTP. ATP + dUDP <=> ADP + dUTP (R02331, EC 2.7.4.6). Catalysed by nucleoside-diphosphate kinase: ndk.

Reaction sequence 11
1) L-Glutamyl-tRNA(Glu) <=> (S)-4-Amino-5-oxopentanoate. Reaction R04109 (hemA), as in step 2 of reaction sequence 6.
2) (S)-4-Amino-5-oxopentanoate <=> 5-Aminolevulinate. Reaction R02272 (hemL), as in step 3 of reaction sequence 6.
3) 5-Aminolevulinate <=> Porphobilinogen. Reaction R00036 (hemB), as in step 4 of reaction sequence 6.
4) Porphobilinogen <=> Hydroxymethylbilane. Reaction R00084 (hemC), as in step 5 of reaction sequence 6.
5) Hydroxymethylbilane <=> Uroporphyrinogen III. Reaction R03165 (hemD), as in step 6 of reaction sequence 6.
6) Uroporphyrinogen III <=> Precorrin 2. 2 S-Adenosyl-L-methionine + Uroporphyrinogen III <=> 2 S-Adenosyl-L-homocysteine + Precorrin 2 (R03194, EC 2.1.1.107). Catalysed by uroporphyrin-III C-methyltransferase / precorrin-2 dehydrogenase / sirohydrochlorin ferrochelatase: cysG (Psyc_1065).
7) Precorrin 2 <=> Sirohydrochlorin. Precorrin 2 + NAD+ <=> Sirohydrochlorin + NADH + H+ (R03947, EC 1.3.1.76). Catalysed by uroporphyrin-III C-methyltransferase / precorrin-2 dehydrogenase / sirohydrochlorin ferrochelatase: cysG.
8) Sirohydrochlorin <=> Siroheme. Siroheme + 2 H+ <=> Fe2+ + Sirohydrochlorin (R02864, EC 4.99.1.4). Catalysed by uroporphyrin-III C-methyltransferase / precorrin-2 dehydrogenase / sirohydrochlorin ferrochelatase: cysG.

Reaction sequence 12
1) GTP <=> Formamidopyrimidine nucleoside triphosphate. GTP + H2O <=> Formamidopyrimidine nucleoside triphosphate (R00428, EC 3.5.4.16). Catalysed by GTP cyclohydrolase IA: folE2 (Psyc_1044).
2) Formamidopyrimidine nucleoside triphosphate <=> 2,5-Diaminopyrimidine nucleoside triphosphate. Formamidopyrimidine nucleoside triphosphate + H2O <=> 2,5-Diaminopyrimidine nucleoside triphosphate + Formate (R05046, EC 3.5.4.16). Catalysed by GTP cyclohydrolase IA: folE2.
3) 2,5-Diaminopyrimidine nucleoside triphosphate <=> 2,5-Diamino-6-(5'-triphosphoryl-3',4'-trihydroxy-2'-oxopentyl)-amino-4-oxopyrimidine (R05048, EC 3.5.4.16). Catalysed by GTP cyclohydrolase IA: folE2.
4) 2,5-Diamino-6-(5'-triphosphoryl-3',4'-trihydroxy-2'-oxopentyl)-amino-4-oxopyrimidine <=> 7,8-Dihydroneopterin 3'-triphosphate. 7,8-Dihydroneopterin 3'-triphosphate + H2O <=> 2,5-Diamino-6-(5'-triphosphoryl-3',4'-trihydroxy-2'-oxopentyl)-amino-4-oxopyrimidine (R04639, EC 3.5.4.16). Catalysed by GTP cyclohydrolase IA: folE2.
5) 7,8-Dihydroneopterin 3'-triphosphate <=> 6-Carboxy-5,6,7,8-tetrahydropterin. 7,8-Dihydroneopterin 3'-triphosphate + H2O <=> 6-Carboxy-5,6,7,8-tetrahydropterin + Acetaldehyde + Triphosphate (R09959, EC 4.1.2.50). Catalysed by 6-pyruvoyltetrahydropterin/6-carboxytetrahydropterin synthase: Psyc_0917.
6) 6-Carboxy-5,6,7,8-tetrahydropterin <=> 7-Carboxy-7-carbaguanine. 6-Carboxy-5,6,7,8-tetrahydropterin <=> 7-Carboxy-7-carbaguanine + Ammonia (R10002, EC 4.3.99.3). Catalysed by 7-carboxy-7-deazaguanine synthase: Psyc_0736.
7) 7-Carboxy-7-carbaguanine <=> 7-Cyano-7-carbaguanine. 2 ATP + Ammonia + 7-Carboxy-7-carbaguanine <=> 2 AMP + 2 Diphosphate + 7-Cyano-7-carbaguanine (R09978, EC 6.3.4.20). Catalysed by 7-cyano-7-deazaguanine synthase: exsB (Psyc_0771).
8) 7-Cyano-7-carbaguanine <=> 7-Aminomethyl-7-carbaguanine. 7-Aminomethyl-7-carbaguanine + 2 NADP+ <=> 7-Cyano-7-carbaguanine + 2 NADPH + 2 H+ (R07605, EC 1.7.1.13). Catalysed by 7-cyano-7-deazaguanine reductase: Psyc_0428.

Reaction sequence 13
1) Phosphoenolpyruvate + D-Erythrose 4-phosphate <=> 2-Dehydro-3-deoxy-D-arabino-heptonate 7-phosphate. Phosphoenolpyruvate + D-Erythrose 4-phosphate + H2O <=> 2-Dehydro-3-deoxy-D-arabino-heptonate 7-phosphate + Orthophosphate (R01826, EC 2.5.1.54). Catalysed by 3-deoxy-7-phosphoheptulonate synthase: aroF (Psyc_0910).
2) 2-Dehydro-3-deoxy-D-arabino-heptonate 7-phosphate <=> 3-Dehydroquinate. 2-Dehydro-3-deoxy-D-arabino-heptonate 7-phosphate <=> 3-Dehydroquinate + Orthophosphate (R03083, EC 4.2.3.4). Catalysed by 3-dehydroquinate synthase: aroB (Psyc_1877).
3) 3-Dehydroquinate <=> 3-Dehydroshikimate. 3-Dehydroquinate <=> 3-Dehydroshikimate + H2O (R03084, EC 4.2.1.10). Catalysed by 3-dehydroquinate dehydratase II: aroQ (Psyc_0941).
4) 3-Dehydroshikimate <=> Shikimate. Shikimate + NADP+ <=> 3-Dehydroshikimate + NADPH + H+ (R02413, EC 1.1.1.25). Catalysed by shikimate dehydrogenase: aroE (Psyc_0139).
5) Shikimate <=> Shikimate 3-phosphate. ATP + Shikimate <=> ADP + Shikimate 3-phosphate (R02412, EC 2.7.1.71). Catalysed by shikimate kinase: aroK (Psyc_1878).
6) Shikimate 3-phosphate <=> 5-O-(1-Carboxyvinyl)-3-phosphoshikimate. Phosphoenolpyruvate + Shikimate 3-phosphate <=> Orthophosphate + 5-O-(1-Carboxyvinyl)-3-phosphoshikimate (R03460, EC 2.5.1.19). Catalysed by cyclohexadieny/prephenate dehydrogenase / 3-phosphoshikimate 1-carboxyvinyltransferase: Psyc_1184.
7) 5-O-(1-Carboxyvinyl)-3-phosphoshikimate <=> Chorismate. 5-O-(1-Carboxyvinyl)-3-phosphoshikimate <=> Chorismate + Orthophosphate (R01714, EC 4.2.3.5). Catalysed by chorismate synthase: aroC (Psyc_1455).

Reaction sequence 14
1) D-Fructose 6-phosphate <=> D-Glucosamine 6-phosphate. L-Glutamine + D-Fructose 6-phosphate <=> L-Glutamate + D-Glucosamine 6-phosphate (R00768, EC 2.6.1.16). Catalysed by glutamine---fructose-6-phosphate transaminase (isomerizing): glmS (Psyc_2074).
2) D-Glucosamine 6-phosphate <=> alpha-D-Glucosamine 1-phosphate. alpha-D-Glucosamine 1-phosphate <=> D-Glucosamine 6-phosphate (R02060, EC 5.4.2.10). Catalysed by phosphoglucosamine mutase: Psyc_1359.
3) alpha-D-Glucosamine 1-phosphate <=> N-Acetyl-alpha-D-glucosamine 1-phosphate. Acetyl-CoA + alpha-D-Glucosamine 1-phosphate <=> CoA + N-Acetyl-alpha-D-glucosamine 1-phosphate (R05332, EC 2.3.1.157). Catalysed by bifunctional UDP-N-acetylglucosamine pyrophosphorylase / glucosamine-1-phosphate N-acetyltransferase: glmU (Psyc_2073).
4) N-Acetyl-alpha-D-glucosamine 1-phosphate <=> UDP-N-acetyl-alpha-D-glucosamine. UTP + N-Acetyl-alpha-D-glucosamine 1-phosphate <=> Diphosphate + UDP-N-acetyl-alpha-D-glucosamine (R00416, EC 2.7.7.23). Catalysed by bifunctional UDP-N-acetylglucosamine pyrophosphorylase / glucosamine-1-phosphate N-acetyltransferase: glmU.
5) UDP-N-acetyl-alpha-D-glucosamine <=> UDP-N-acetyl-3-(1-carboxyvinyl)-D-glucosamine. Phosphoenolpyruvate + UDP-N-acetyl-alpha-D-glucosamine <=> UDP-N-acetyl-3-(1-carboxyvinyl)-D-glucosamine + Orthophosphate (R00660, EC 2.5.1.7). Catalysed by UDP-N-acetylglucosamine 1-carboxyvinyltransferase: murA (Psyc_1904).
6) UDP-N-acetyl-3-(1-carboxyvinyl)-D-glucosamine <=> UDP-N-acetylmuramate. UDP-N-acetylmuramate + NAD+ <=> UDP-N-acetyl-3-(1-carboxyvinyl)-D-glucosamine + NADH + H+ (R03191, EC 1.3.1.98). Catalysed by UDP-N-acetylmuramate dehydrogenase: murB (Psyc_0948). Alternatively: UDP-N-acetylmuramate + NADP+ <=> UDP-N-acetyl-3-(1-carboxyvinyl)-D-glucosamine + NADPH + H+ (R03192, EC 1.3.1.98). Catalysed by UDP-N-acetylmuramate dehydrogenase: murB.

Reaction sequence 15
1) Chorismate <=> Anthranilate. Chorismate + Ammonia <=> Anthranilate + Pyruvate + H2O (R00985, EC 4.1.3.27). Catalysed by anthranilate synthase component I: trpE (Psyc_1667); anthranilate synthase component II: trpG (Psyc_0974), Psyc_1668. Alternatively: Chorismate + L-Glutamine <=> Anthranilate + Pyruvate + L-Glutamate (R00986, EC 4.1.3.27). Catalysed by anthranilate synthase component I: trpE; anthranilate synthase component II: trpG, Psyc_1668.
2) Anthranilate <=> N-(5-Phospho-D-ribosyl)anthranilate. N-(5-Phospho-D-ribosyl)anthranilate + Diphosphate <=> Anthranilate + 5-Phospho-alpha-D-ribose 1-diphosphate (R01073, EC 2.4.2.18). Catalysed by anthranilate phosphoribosyltransferase: trpD (Psyc_0973).
3) N-(5-Phospho-D-ribosyl)anthranilate <=> 1-(2-Carboxyphenylamino)-1-deoxy-D-ribulose 5-phosphate (R03509, EC 5.3.1.24). Catalysed by phosphoribosylanthranilate isomerase: Psyc_0431.
4) 1-(2-Carboxyphenylamino)-1-deoxy-D-ribulose 5-phosphate <=> Indoleglycerol phosphate. 1-(2-Carboxyphenylamino)-1-deoxy-D-ribulose 5-phosphate <=> Indoleglycerol phosphate + CO2 + H2O (R03508, EC 4.1.1.48). Catalysed by indole-3-glycerol phosphate synthase: trpC (Psyc_0972).
5) Indoleglycerol phosphate <=> L-Tryptophan. L-Serine + Indoleglycerol phosphate <=> L-Tryptophan + D-Glyceraldehyde 3-phosphate + H2O (R02722, EC 4.2.1.20). Catalysed by tryptophan synthase alpha chain: trpA (Psyc_0433); tryptophan synthase beta chain: trpB (Psyc_0432).

Reaction sequence 16
1) L-Glutamate <=> N-Acetyl-L-glutamate. Acetyl-CoA + L-Glutamate <=> CoA + N-Acetyl-L-glutamate (R00259, EC 2.3.1.1). Catalysed by glutamate N-acetyltransferase / amino-acid N-acetyltransferase: argJ (Psyc_1198); amino-acid N-acetyltransferase: argA (Psyc_2089).
2) N-Acetyl-L-glutamate <=> N-Acetyl-L-glutamate 5-phosphate. ATP + N-Acetyl-L-glutamate <=> ADP + N-Acetyl-L-glutamate 5-phosphate (R02649, EC 2.7.2.8). Catalysed by acetylglutamate kinase: argB (Psyc_0579).
3) N-Acetyl-L-glutamate 5-phosphate <=> N-Acetyl-L-glutamate 5-semialdehyde. N-Acetyl-L-glutamate 5-semialdehyde + Orthophosphate + NADP+ <=> N-Acetyl-L-glutamate 5-phosphate + NADPH + H+ (R03443, EC 1.2.1.38). Catalysed by N-acetyl-gamma-glutamyl-phosphate reductase: argC (Psyc_1501).
4) N-Acetyl-L-glutamate 5-semialdehyde <=> N-Acetylornithine. N-Acetylornithine + 2-Oxoglutarate <=> N-Acetyl-L-glutamate 5-semialdehyde + L-Glutamate (R02283, EC 2.6.1.11). Catalysed by acetylornithine/N-succinyldiaminopimelate aminotransferase: argD.
5) N-Acetylornithine <=> L-Ornithine. N-Acetylornithine + H2O <=> Acetate + L-Ornithine (R00669, EC 3.5.1.16). Catalysed by acetylornithine deacetylase: argE (Psyc_1768). Alternatively: N-Acetylornithine + L-Glutamate <=> L-Ornithine + N-Acetyl-L-glutamate (R02282, EC 2.3.1.35). Catalysed by glutamate N-acetyltransferase / amino-acid N-acetyltransferase: argJ.

Reaction sequence 17
1) Acetyl-CoA + Oxaloacetate <=> Citrate. Reaction R00351 (gltA, prpC), as in step 1 of reaction sequence 3.
2) Citrate <=> cis-Aconitate. Reaction R01325 (acnB, acnA), as in step 2 of reaction sequence 3.
3) cis-Aconitate <=> Isocitrate. Reaction R01900 (acnB, acnA), as in step 2 of reaction sequence 3.
4) Isocitrate <=> Glyoxylate. Isocitrate <=> Succinate + Glyoxylate (R00479, EC 4.1.3.1). Catalysed by isocitrate/methylisocitrate lyase: aceA.
5) Acetyl-CoA + Glyoxylate <=> (S)-Malate. (S)-Malate + CoA <=> Acetyl-CoA + H2O + Glyoxylate (R00472, EC 2.3.3.9). Catalysed by malate synthase: Psyc_1643.
6) (S)-Malate <=> Oxaloacetate. Reaction R00342 (mdh), as in step 10 of reaction sequence 3.

Reaction sequence 18
1) L-Aspartate <=> Iminoaspartate. L-Aspartate + Oxygen <=> Iminoaspartate + Hydrogen peroxide (R00481, EC 1.4.3.16). Catalysed by L-aspartate oxidase: nadB (Psyc_0631). Alternatively: L-Aspartate + NAD+ <=> Iminoaspartate + NADH + H+ (R07410, EC 1.4.1.29). Catalysed by iminosuccinate reductase: ocd (Psyc_1391).
2) Iminoaspartate <=> Quinolinate. Quinolinate + 2 H2O + Orthophosphate <=> Iminoaspartate + Glycerone phosphate (R04292, EC 2.5.1.72). Catalysed by quinolinate synthase: nadA (Psyc_0632).
3) Quinolinate <=> Nicotinate D-ribonucleotide. Nicotinate D-ribonucleotide + Diphosphate + CO2 <=> Quinolinate + 5-Phospho-alpha-D-ribose 1-diphosphate (R03348, EC 2.4.2.19). Catalysed by nicotinate-nucleotide pyrophosphorylase (carboxylating): nadC (Psyc_0634).
4) Nicotinate D-ribonucleotide <=> Deamino-NAD+. ATP + Nicotinate D-ribonucleotide <=> Diphosphate + Deamino-NAD+ (R03005, EC 2.7.7.1, 2.7.7.18). Catalysed by nicotinate-nucleotide adenylyltransferase: nadD (Psyc_0195); bifunctional NMN adenylyltransferase/nudix hydrolase: nadR (Psyc_1913).
5) Deamino-NAD+ <=> NAD+. ATP + Deamino-NAD+ + L-Glutamine + H2O <=> AMP + Diphosphate + NAD+ + L-Glutamate (R00257, EC 6.3.5.1). Catalysed by NAD+ synthase (glutamine-hydrolysing): nadE (Psyc_0270).

Reaction sequence 19
1) L-Aspartate <=> 4-Phospho-L-aspartate. Reaction R00480 (lysC), as in step 1 of reaction sequence 8.
2) 4-Phospho-L-aspartate <=> L-Aspartate 4-semialdehyde. Reaction R02291 (asd), as in step 2 of reaction sequence 8.
3) L-Aspartate 4-semialdehyde <=> L-Homoserine. L-Homoserine + NAD+ <=> L-Aspartate 4-semialdehyde + NADH + H+ (R01773, EC 1.1.1.3). Catalysed by homoserine dehydrogenase: hom (Psyc_0253). Alternatively: L-Homoserine + NADP+ <=> L-Aspartate 4-semialdehyde + NADPH + H+ (R01775, EC 1.1.1.3). Catalysed by homoserine dehydrogenase: hom.
4) L-Homoserine <=> O-Phospho-L-homoserine. ATP + L-Homoserine <=> ADP + O-Phospho-L-homoserine (R01771, EC 2.7.1.39). Catalysed by homoserine kinase type II: thrB (Psyc_2067).
5) O-Phospho-L-homoserine <=> L-Threonine. O-Phospho-L-homoserine + H2O <=> L-Threonine + Orthophosphate (R01466, EC 4.2.3.1). Catalysed by threonine synthase: thrC (Psyc_2137).

Reaction sequence 20
1) UDP <=> dUDP. Reaction R02018 (nrdA, nrdB), as in step 7 of reaction sequence 10.
2) dUDP <=> dUTP. Reaction R02331 (ndk), as in step 8 of reaction sequence 10.
3) dUTP <=> dUMP. dUTP + H2O <=> dUMP + Diphosphate (R02100, EC 3.6.1.23). Catalysed by dUTP diphosphatase: dut (Psyc_0581).
4) dUMP <=> dTMP. dUMP + 5,10-Methylenetetrahydrofolate <=> Dihydrofolate + dTMP (R02101, EC 2.1.1.45). Catalysed by thymidylate synthase: thyA (Psyc_2011).
5) dTMP <=> dTDP. ATP + dTMP <=> ADP + dTDP (R02094, EC 2.7.4.9). Catalysed by dTMP kinase: tmk (Psyc_0145).
6) dTDP <=> dTTP. ATP + dTDP <=> ADP + dTTP (R02093, EC 2.7.4.6). Catalysed by nucleoside-diphosphate kinase: ndk.

Reaction sequence 21
1) IMP <=> Xanthosine 5'-phosphate. IMP + NAD+ + H2O <=> Xanthosine 5'-phosphate + NADH + H+ (R01130, EC 1.1.1.205). Catalysed by IMP dehydrogenase: guaB (Psyc_1360).
2) Xanthosine 5'-phosphate <=> GMP. ATP + Xanthosine 5'-phosphate + Ammonia <=> AMP + Diphosphate + GMP (R01230, EC 6.3.5.2). Catalysed by GMP synthase (glutamine-hydrolysing): guaA (Psyc_0009). Alternatively: ATP + Xanthosine 5'-phosphate + L-Glutamine + H2O <=> AMP + Diphosphate + GMP + L-Glutamate (R01231, EC 6.3.5.2). Catalysed by GMP synthase (glutamine-hydrolysing): guaA.
3) GMP <=> GDP. ATP + GMP <=> ADP + GDP (R00332, EC 2.7.4.8). Catalysed by guanylate kinase: gmk (Psyc_1723).
4) GDP <=> GTP. ATP + GDP <=> ADP + GTP (R00330, EC 2.7.4.6). Catalysed by nucleoside-diphosphate kinase: ndk.

Reaction sequence 22
1) UMP <=> UDP. ATP + UMP <=> ADP + UDP (R00158, EC 2.7.4.22). Catalysed by uridylate kinase: pyrH (Psyc_1535).
2) UDP <=> UTP. ATP + UDP <=> ADP + UTP (R00156, EC 2.7.4.6). Catalysed by nucleoside-diphosphate kinase: ndk.
3) UTP <=> CTP. ATP + UTP + Ammonia <=> ADP + Orthophosphate + CTP (R00571, EC 6.3.4.2). Catalysed by CTP synthase: pyrG (Psyc_1641). Alternatively: ATP + UTP + L-Glutamine + H2O <=> ADP + Orthophosphate + CTP + L-Glutamate (R00573, EC 6.3.4.2). Catalysed by CTP synthase: pyrG.
4) CTP <=> CDP. ATP + CDP <=> ADP + CTP (R00570, EC 2.7.4.6). Catalysed by nucleoside-diphosphate kinase: ndk.

Reaction sequence 23
1) D-Fructose 6-phosphate + D-Glyceraldehyde 3-phosphate <=> D-Erythrose 4-phosphate + D-Xylulose 5-phosphate (R01067, EC 2.2.1.1). Catalysed by transketolase: tktA (Psyc_1617).
2) D-Erythrose 4-phosphate + D-Fructose 6-phosphate <=> Sedoheptulose 7-phosphate + D-Glyceraldehyde 3-phosphate. Sedoheptulose 7-phosphate + D-Glyceraldehyde 3-phosphate <=> D-Erythrose 4-phosphate + D-Fructose 6-phosphate (R08575, EC 2.2.1.2). Catalysed by transaldolase: tal (Psyc_1187).
3) Sedoheptulose 7-phosphate + D-Glyceraldehyde 3-phosphate <=> D-Ribose 5-phosphate + D-Xylulose 5-phosphate (R01641, EC 2.2.1.1). Catalysed by transketolase: tktA.
4) D-Xylulose 5-phosphate <=> D-Ribulose 5-phosphate. D-Ribulose 5-phosphate <=> D-Xylulose 5-phosphate (R01529, EC 5.1.3.1). Catalysed by ribulose-phosphate 3-epimerase: rpe (Psyc_1715).
5) D-Ribulose 5-phosphate <=> D-Ribose 5-phosphate. D-Ribose 5-phosphate <=> D-Ribulose 5-phosphate (R01056, EC 5.3.1.6). Catalysed by ribose 5-phosphate isomerase A: rpiA (Psyc_0956).

Reaction sequence 24
1) Pantothenate <=> D-4'-Phosphopantothenate. ATP + Pantothenate <=> ADP + D-4'-Phosphopantothenate (R03018, EC 2.7.1.33). Catalysed by type III pantothenate kinase: Psyc_0314.
2) D-4'-Phosphopantothenate <=> (R)-4'-Phosphopantothenoyl-L-cysteine. CTP + D-4'-Phosphopantothenate + L-Cysteine <=> CMP + Diphosphate + (R)-4'-Phosphopantothenoyl-L-cysteine (R04231, EC 6.3.2.5). Catalysed by phosphopantothenoylcysteine decarboxylase / phosphopantothenate---cysteine ligase: dfp (Psyc_1833).
3) (R)-4'-Phosphopantothenoyl-L-cysteine <=> Pantetheine 4'-phosphate. (R)-4'-Phosphopantothenoyl-L-cysteine <=> Pantetheine 4'-phosphate + CO2 (R03269, EC 4.1.1.36). Catalysed by phosphopantothenoylcysteine decarboxylase / phosphopantothenate---cysteine ligase: dfp.
4) Pantetheine 4'-phosphate <=> Dephospho-CoA. ATP + Pantetheine 4'-phosphate <=> Diphosphate + Dephospho-CoA (R03035, EC 2.7.7.3). Catalysed by pantetheine-phosphate adenylyltransferase: coaD (Psyc_0326).
5) Dephospho-CoA <=> CoA. ATP + Dephospho-CoA <=> ADP + CoA (R00130, EC 2.7.1.24). Catalysed by dephospho-CoA kinase: coaE (Psyc_0061).

Reaction sequence 25
1) Pimeloyl-[acyl-carrier protein] <=> 8-Amino-7-oxononanoate. Pimeloyl-[acyl-carrier protein] + L-Alanine <=> 8-Amino-7-oxononanoate + Acyl-carrier protein + CO2 (R10124, EC 2.3.1.47). Catalysed by 8-amino-7-oxononanoate synthase: bioF (Psyc_2130).
2) New starting compound: Pimeloyl-CoA <=> 8-Amino-7-oxononanoate. Pimeloyl-CoA + L-Alanine <=> 8-Amino-7-oxononanoate + CoA + CO2 (R03210, EC 2.3.1.47). Catalysed by 8-amino-7-oxononanoate synthase: bioF.
3) 8-Amino-7-oxononanoate <=> 7,8-Diaminononanoate. S-Adenosyl-L-methionine + 8-Amino-7-oxononanoate <=> S-Adenosyl-4-methylthio-2-oxobutanoate + 7,8-Diaminononanoate (R03231, EC 2.6.1.62). Catalysed by adenosylmethionine---8-amino-7-oxononanoate aminotransferase: bioA (Psyc_0328).
4) 7,8-Diaminononanoate <=> Dethiobiotin. ATP + 7,8-Diaminononanoate + CO2 <=> ADP + Orthophosphate + Dethiobiotin (R03182, EC 6.3.3.3). Catalysed by dethiobiotin synthetase: bioD (Psyc_0329).
5) Dethiobiotin <=> Biotin. Dethiobiotin + Sulfur donor + 2 S-Adenosyl-L-methionine + 2 e- + 2 H+ <=> Biotin + 2 L-Methionine + 2 5'-Deoxyadenosine (R01078, EC 2.8.1.6). Catalysed by biotin synthase: bioB (Psyc_1861).

Reaction sequence 26
1) GTP <=> (8S)-3',8-Cyclo-7,8-dihydroguanosine 5'-triphosphate. GTP + S-Adenosyl-L-methionine + Reduced acceptor <=> (8S)-3',8-Cyclo-7,8-dihydroguanosine 5'-triphosphate + 5'-Deoxyadenosine + L-Methionine + Acceptor (R09394, EC 4.1.99.22). Catalysed by GTP 3',8-cyclase: Psyc_0611.
2) (8S)-3',8-Cyclo-7,8-dihydroguanosine 5'-triphosphate <=> Precursor Z. (8S)-3',8-Cyclo-7,8-dihydroguanosine 5'-triphosphate + H2O <=> Precursor Z + Diphosphate (R11372, EC 4.6.1.17). Catalysed by cyclic pyranopterin monophosphate synthase: moaC (Psyc_0614).
3) Precursor Z <=> Molybdopterin. Precursor Z + 2 Thiocarboxy-[sulfur-carrier protein] <=> Molybdopterin + 2 Sulfur-carrier protein (R09395, EC 2.8.1.12). Catalysed by molybdopterin synthase catalytic subunit: moaE (Psyc_0616).
4) Molybdopterin <=> Adenylated molybdopterin. ATP + Molybdopterin <=> Diphosphate + Adenylated molybdopterin (R09726, EC 2.7.7.75). Catalysed by molybdopterin adenylyltransferase: moaB2 (Psyc_0612).
5) Adenylated molybdopterin <=> Molybdoenzyme molybdenum cofactor. Adenylated molybdopterin + Molybdate <=> Molybdoenzyme molybdenum cofactor + AMP + H2O (R09735, EC 2.10.1.1). Catalysed by molybdopterin molybdotransferase: moeA (Psyc_0610).

Reaction sequence 27
1) IMP <=> N6-(1,2-Dicarboxyethyl)-AMP. GTP + IMP + L-Aspartate <=> GDP + Orthophosphate + N6-(1,2-Dicarboxyethyl)-AMP (R01135, EC 6.3.4.4). Catalysed by adenylosuccinate synthase: purA (Psyc_0677).
2) N6-(1,2-Dicarboxyethyl)-AMP <=> AMP. N6-(1,2-Dicarboxyethyl)-AMP <=> Fumarate + AMP (R01083, EC 4.3.2.2). Catalysed by adenylosuccinate lyase: purB.
3) AMP <=> ADP. ATP + AMP <=> 2 ADP (R00127, EC 2.7.4.3). Catalysed by adenylate kinase: adk (Psyc_1557).
4) ADP <=> ATP. ATP + NDP <=> ADP + Nucleoside triphosphate (R00331, EC 2.7.4.6). Catalysed by nucleoside-diphosphate kinase: ndk.

Reaction sequence 28
1) D-Ribulose 5-phosphate <=> D-Arabinose 5-phosphate. D-Arabinose 5-phosphate <=> D-Ribulose 5-phosphate (R01530, EC 5.3.1.13). Catalysed by arabinose-5-phosphate isomerase: kpsF (Psyc_0922).
2) D-Arabinose 5-phosphate <=> 3-Deoxy-D-manno-octulosonate 8-phosphate. 3-Deoxy-D-manno-octulosonate 8-phosphate + Orthophosphate <=> Phosphoenolpyruvate + D-Arabinose 5-phosphate + H2O (R03254, EC 2.5.1.55). Catalysed by 2-dehydro-3-deoxyphosphooctonate aldolase (KDO 8-P synthase): kdsA (Psyc_1640).
3) 3-Deoxy-D-manno-octulosonate 8-phosphate <=> 3-Deoxy-D-manno-octulosonate. 3-Deoxy-D-manno-octulosonate 8-phosphate + H2O <=> 3-Deoxy-D-manno-octulosonate + Orthophosphate (R03350, EC 3.1.3.45). Catalysed by 3-deoxy-D-manno-octulosonate 8-phosphate phosphatase (KDO 8-P phosphatase): Psyc_0923.
4) 3-Deoxy-D-manno-octulosonate <=> CMP-3-deoxy-D-manno-octulosonate. CTP + 3-Deoxy-D-manno-octulosonate <=> Diphosphate + CMP-3-deoxy-D-manno-octulosonate (R03351, EC 2.7.7.38). Catalysed by 3-deoxy-manno-octulosonate cytidylyltransferase (CMP-KDO synthetase): kdsB (Psyc_1314).

Reaction sequence 29
1) Glycine + Lipoylprotein <=> [Protein]-S8-aminomethyldihydrolipoyllysine + CO2 (R03425, EC 1.4.4.2). Catalysed by glycine cleavage system P protein (glycine dehydrogenase): gcvP (Psyc_0796).
2) [Protein]-S8-aminomethyldihydrolipoyllysine + Tetrahydrofolate <=> Dihydrolipoylprotein + 5,10-Methylenetetrahydrofolate + Ammonia (R04125, EC 2.1.2.10). Catalysed by glycine cleavage system T protein (aminomethyltransferase): gcvT (Psyc_0799).
3) Dihydrolipoylprotein <=> Lipoylprotein. Dihydrolipoylprotein + NAD+ <=> Lipoylprotein + NADH + H+ (R03815, EC 1.8.1.4). Catalysed by dihydrolipoyl dehydrogenase: lpdG, Psyc_0768.
4) From the substrate of step 2: Glycine + Tetrahydrofolate <=> Ammonia + 5,10-Methylenetetrahydrofolate. Glycine + Tetrahydrofolate + NAD+ <=> 5,10-Methylenetetrahydrofolate + Ammonia + CO2 + NADH + H+ (R01221, EC 1.4.1.27). Catalysed by glycine cleavage system P protein (glycine dehydrogenase): gcvP; dihydrolipoyl dehydrogenase: lpdG, Psyc_0768; glycine cleavage system T protein (aminomethyltransferase): gcvT; glycine cleavage system H protein: gcvH (Psyc_0798).

Reaction sequence 30
1) 3-Methyl-2-oxobutanoic acid + Acetyl-CoA <=> alpha-Isopropylmalate. alpha-Isopropylmalate + CoA <=> Acetyl-CoA + 3-Methyl-2-oxobutanoic acid + H2O (R01213, EC 2.3.3.13). Catalysed by 2-isopropylmalate synthase: leuA (Psyc_1229).
2) alpha-Isopropylmalate => (2R,3S)-3-Isopropylmalate. alpha-Isopropylmalate <=> 2-Isopropylmaleate + H2O (R03968, EC 4.2.1.33). Catalysed by 3-isopropylmalate/(R)-2-methylmalate dehydratase large subunit: leuC (Psyc_1413); 3-isopropylmalate/(R)-2-methylmalate dehydratase small subunit: leuD (Psyc_1412). Then: (2R,3S)-3-Isopropylmalate <=> 2-Isopropylmaleate + H2O (R04001, EC 4.2.1.33). Catalysed by 3-isopropylmalate/(R)-2-methylmalate dehydratase large subunit: leuC; 3-isopropylmalate/(R)-2-methylmalate dehydratase small subunit: leuD.
3) (2R,3S)-3-Isopropylmalate <=> 4-Methyl-2-oxopentanoate. (2R,3S)-3-Isopropylmalate + NAD+ <=> (2S)-2-Isopropyl-3-oxosuccinate + NADH + H+ (R04426, EC 1.1.1.85). Catalysed by 3-isopropylmalate dehydrogenase: leuB (Psyc_1410). Then: 4-Methyl-2-oxopentanoate + CO2 <=> (2S)-2-Isopropyl-3-oxosuccinate (R01652). Non-enzymatic.

Reaction sequence 31
1) D-Glucose 1-phosphate <=> dTDP-glucose. dTTP + D-Glucose 1-phosphate <=> Diphosphate + dTDP-glucose (R02328, EC 2.7.7.24). Catalysed by glucose-1-phosphate thymidylyltransferase: rfbA (Psyc_1214).
2) dTDP-glucose <=> dTDP-4-oxo-6-deoxy-D-glucose. dTDP-glucose <=> dTDP-4-oxo-6-deoxy-D-glucose + H2O (R06513, EC 4.2.1.46). Catalysed by dTDP-glucose 4,6-dehydratase: rffG (Psyc_1212).
3) dTDP-4-oxo-6-deoxy-D-glucose <=> dTDP-4-dehydro-beta-L-rhamnose (R06514, EC 5.1.3.13). Catalysed by dTDP-4-dehydrorhamnose 3,5-epimerase: rfbC (Psyc_1215).
4) dTDP-4-dehydro-beta-L-rhamnose <=> dTDP-L-rhamnose. dTDP-L-rhamnose + NADP+ <=> dTDP-4-dehydro-beta-L-rhamnose + NADPH + H+ (R02777, EC 1.1.1.133). Catalysed by dTDP-4-dehydrorhamnose reductase: rfbD (Psyc_1213).

Reaction sequence 32
1) Octanoyl-[acp] <=> [Lipoyl-carrier protein E2]-N6-octanoyl-L-lysine. Octanoyl-[acp] + Lipoyl-carrier protein E2 <=> [Lipoyl-carrier protein E2]-N6-octanoyl-L-lysine + Acyl-carrier protein (R12427, EC 2.3.1.181). Catalysed by lipoyl(octanoyl) transferase: lipB (Psyc_1295).
2) [Lipoyl-carrier protein E2]-N6-octanoyl-L-lysine <=> Enzyme N6-(dihydrolipoyl)lysine. [Lipoyl-carrier protein E2]-N6-octanoyl-L-lysine + [Fe-S] cluster scaffold protein carrying a [4Fe-4S]2+ cluster + 2 S-Adenosyl-L-methionine + 2 Reduced [2Fe-2S] ferredoxin + 8 H+ <=> Enzyme N6-(dihydrolipoyl)lysine + [Fe-S] cluster scaffold protein + 2 Hydrogen sulfide + 4 Fe2+ + 2 L-Methionine + 2 5'-Deoxyadenosine + 2 Oxidized [2Fe-2S] ferredoxin (R12423, EC 2.8.1.8). Catalysed by lipoyl synthase: lipA (Psyc_0749).
3) From the substrate of step 1: Octanoyl-[acp] <=> [Glycine cleavage system H]-N6-octanoyl-L-lysine. Octanoyl-[acp] + Glycine cleavage system H <=> [Glycine cleavage system H]-N6-octanoyl-L-lysine + Acyl-carrier protein (R12428, EC 2.3.1.181). Catalysed by lipoyl(octanoyl) transferase: lipB.

Name of this pathway: Metabolic pathways - Psychrobacter arcticus
KEGG pathway par01100
